One subsystem of AGORA2 Prevotella oralis HGA0225, a genome-scale metabolic model of Prevotella oralis HGA0225, version 2.01: 13 reactions and 23 genes.
Reactions are grouped by the subsystem they have in other AGORA2 strains.

- ATP + 2-deoxy-D-ribose -> 2-deoxy-D-ribose 5-phosphate(2-) + ADP + proton in the cytoplasm. Deoxyribokinase (EC 2.7.1.15), encoded by WP_004368924.1 or HMPREF1475_RS06475. Rhea 30874; KEGG R02750; MetaNetX MNXR97781.
- 2-deoxy-D-ribose 5-phosphate(2-) <-> Acetaldehyde + Glyceraldehyde 3-phosphate in the cytoplasm. 2-Deoxy-D-ribose-5-phosphate acetaldehyde-lyase (EC 4.1.2.4), encoded by HMPREF1475_RS07490. MetaNetX MNXR50871.
- proton + Thiamine diphosphate + D-xylulose 5-phosphate(2-) <-> alpha,beta-Dihydroxyethyl-ThDP + Glyceraldehyde 3-phosphate in the cytoplasm. D-xylulose-5-phosphate:thiamin diphosphate glycolaldehydetransferase, encoded by WP_004368818.1 or WP_036875462.1.
- alpha-D-Ribose 5-phosphate + D-xylulose 5-phosphate(2-) <-> Glyceraldehyde 3-phosphate + Sedoheptulose 7-phosphate in the cytoplasm. Transketolase (EC 2.2.1.1), encoded by 1203550.3.255_42.peg. MetaNetX MNXR104868.
- D-Erythrose 4-phosphate + D-xylulose 5-phosphate(2-) <-> D-Fructose 6-phosphate + Glyceraldehyde 3-phosphate in the cytoplasm. Transketolase (EC 2.2.1.1), encoded by 1203550.3.255_42.peg. KEGG R01830; MetaNetX MNXR104869.
- ATP + Sedoheptulose 7-phosphate -> ADP + proton + Sedoheptulose 1,7-bisphosphate in the cytoplasm. ATPSedoheptulose 7-phosphate 1-phosphotransferase (EC 2.7.1.11), encoded by WP_004370607.1 or HMPREF1475_RS00600 or HMPREF1475_RS06650 or HMPREF1475_RS06645. MetaNetX MNXR4174.
- Sedoheptulose 1,7-bisphosphate <-> Dihydroxyacetone phosphate + D-Erythrose 4-phosphate in the cytoplasm. Sedoheptulose 1,7-bisphosphate D-glyceraldehyde-3-phosphate-lyase (EC 4.1.2.13), encoded by HMPREF1475_RS04815 or HMPREF1475_RS07680. MetaNetX MNXR2186.
- Sedoheptulose + ATP <-> Sedoheptulose 1-phosphate + ADP + proton in the cytoplasm. ATP:Sedoheptulose 1-Phosphotransferase (EC 2.7.1.3), encoded by WP_004368227.1. KEGG R03819.
- alpha-D-Ribose 1-phosphate <-> alpha-D-Ribose 5-phosphate in the cytoplasm. Phosphopentomutase (EC 5.4.2.-, 5.4.2.2, 5.4.2.7), encoded by HMPREF1475_RS03760 or WP_004369847.1. MetaNetX MNXR103115.
- ATP + alpha-D-Ribose 5-phosphate <-> AMP + proton + 5-Phospho-alpha-D-ribose 1-diphosphate in the cytoplasm. Phosphoribosylpyrophosphate Synthetase (EC 2.7.6.1), encoded by HMPREF1475_RS00450 or WP_004370631.1. MetaNetX MNXR103215.
- alpha-D-Ribose 5-phosphate <-> D-ribulose 5-phosphate(2-) in the cytoplasm. Ribose-5-Phosphate Isomerase (EC 5.3.1.6), encoded by HMPREF1475_RS01270 or WP_004370456.1. MetaNetX MNXR104084.
- D-ribulose 5-phosphate(2-) <-> D-xylulose 5-phosphate(2-) in the cytoplasm. Ribulose 5-Phosphate 3-Epimerase (EC 5.1.3.1), encoded by HMPREF1475_RS01550 or WP_004370381.1 or HMPREF1475_RS01135 or WP_004370483.1. KEGG R01529; MetaNetX MNXR104083.
- ATP + D-ribose -> ADP + proton + alpha-D-Ribose 5-phosphate in the cytoplasm. Ribokinase (EC 2.7.1.15), encoded by WP_004368924.1 or HMPREF1475_RS06475. MetaNetX MNXR103431.

Subsystem: Pentose phosphate pathway